Phenylpropanoid biosynthesis in Methylobacterium nodulans (strain ORS2060 / LMG 21967)
Subsystem of Path2Models BMID000000141570, a genome-scale metabolic model of Methylobacterium nodulans (strain ORS2060 / LMG 21967). It holds 4 reactions and 2 genes.
The model assigns no subsystems; reactions are grouped by the KEGG pathway of their KEGG reaction, so a group may be only a fragment of its pathway. Arrows are two-way because the pipeline did not curate directions.

1. Donor:hydrogen-peroxide oxidoreductase, EC 1.11.1.21, 1.11.1.7
   4-hydroxycinnamyl alcohol <=> p-hydroxyphenyl lignin  (intracellular)
   Genes: Mnod_8179

2. Donor:hydrogen-peroxide oxidoreductase, EC 1.11.1.21, 1.11.1.7
   coniferol <=> guaiacyl lignin  (intracellular)
   Genes: Mnod_8179

3. Donor:hydrogen-peroxide oxidoreductase, EC 1.11.1.21, 1.11.1.7
   sinapyl alcohol <=> syringal lignin  (intracellular)
   Genes: Mnod_8179

4. beta-D-Glucosyl-2-coumarinate glucohydrolase, EC 3.2.1.21
   H2O + cis-beta-D-glucosyl-2-hydroxycinnamate <=> cis-2-coumarate + D-glucopyranose  (intracellular)
   Genes: Mnod_2291